One subsystem of AGORA2 Escherichia coli O26 H11 str CVM10030, a genome-scale metabolic model of Escherichia coli O26 H11 str CVM10030, version 2.01: 30 reactions and 23 genes.

- D-Arabinose 5-phosphate + H2O + Phosphoenolpyruvate <-> 3-Deoxy-D-manno-octulosonate 8-phosphate + phosphate in the cytosol. 3-deoxy-D-manno-octulosonic-acid 8-phosphate synthease, reversible (EC 2.5.1.55), encoded by BC46_RS13160.
- H2O + 3-Deoxy-D-manno-octulosonate 8-phosphate -> 3-Deoxy-D-manno-2-octulosonate + phosphate in the cytosol. 3-deoxy-manno-octulosonate-8-phosphatase (EC 3.1.3.45), encoded by BC46_RS26230.
- CTP + 3-Deoxy-D-manno-2-octulosonate -> CMP-3-deoxy-D-manno-octulosonate + Diphosphate in the cytosol. 3-deoxy-manno-octulosonate cytidylyltransferase (EC 2.7.7.38), encoded by BC46_RS01820.
- CMP-3-deoxy-D-manno-octulosonate + KDO-lipid IV(A) <-> CMP + H+ + KDO(2)-lipid IV(A) in the cytosol. 3-deoxy-D-manno-octulosonic acid transferase (EC 2.4.99.13), no gene assigned.
- Dodecanoyl-ACP (n-C12:0ACP) + KDO(2)-lipid IV(A) -> acyl carrier protein + KDO(2)-lipid IV(A) with laurate in the cytosol. Endotoxin Synthesis (lauroyl transferase) (EC 2.3.1.-), encoded by BC46_RS03995 or BC46_RS08135 or BC46_RS12775.
- KDO(2)-lipid IV(A) with laurate + Myristoyl-ACP (n-C14:0ACP) -> acyl carrier protein + KDO(2)-lipid (A) in the cytosol. Endotoxin Synthesis (myristoyl transferase) (EC 2.3.1.-), no gene assigned.
- ADP-L-glycero-D-manno-heptose + KDO(2)-lipid (A) -> ADP + H+ + heptosyl-kdo2-lipidA in the cytosol. heptosyltransferase I (LPS core synthesis) (EC 2.4.1.-), encoded by BC46_RS17875.
- ADP-L-glycero-D-manno-heptose + heptosyl-kdo2-lipidA -> ADP + H+ + heptosyl-heptosyl-kdo2-lipidA in the cytosol. heptosyltransferase II (LPS core synthesis) (EC 2.4.1.-), encoded by BC46_RS17880.
- ATP + heptosyl-heptosyl-kdo2-lipidA -> ADP + H+ + phospho-heptosyl-heptosyl-kdo2-lipidA in the cytosol. LPS heptose kinase I (LPS core synthesis) (EC 2.7.1.166), encoded by BC46_RS17850.
- ADP-L-glycero-D-manno-heptose + phospho-heptosyl-heptosyl-kdo2-lipidA -> ADP + H+ + heptosyl-phospho-heptosyl-heptosyl-kdo2-lipidA in the cytosol. heptosyltransferase III (LPS core synthesis) (EC 2.4.1.-), encoded by BC46_RS17840.
- ATP + heptosyl-phospho-heptosyl-heptosyl-kdo2-lipidA -> ADP + H+ + phospho-heptosyl-phospho-heptosyl-heptosyl-kdo2-lipidA in the cytosol. LPS heptose kinase II (LPS core synthesis) (EC 2.7.1.167), encoded by BC46_RS17860.
- CMP-3-deoxy-D-manno-octulosonate + phospho-heptosyl-phospho-heptosyl-heptosyl-kdo2-lipidA -> CMP + H+ + kdo-phospho-heptosyl-phospho-heptosyl-heptosyl-kdo2-lipidA in the cytosol. 3-deoxy-D-manno-octulosonic acid transferase III (LPS core biosynthesis) (EC 2.4.99.12), no gene assigned.
- dTDP-L-rhamnose + kdo-phospho-heptosyl-phospho-heptosyl-heptosyl-kdo2-lipidA -> dTDP + H+ + inner core oligosaccharide lipid A (E coli) in the cytosol. rhamnosyltransferase I (LPS core biosynthesis) (EC 2.4.1.-), no gene assigned.
- inner core oligosaccharide lipid A (E coli) + UDPglucose -> glucosyl-inner core oligosaccharide lipid A + H+ + UDP in the cytosol. glucosyltransferase I (LPS core synthesis) (EC 2.4.1.-), encoded by BC46_RS17845.
- glucosyl-inner core oligosaccharide lipid A + UDPglucose -> galactosyl-glucosyl-inner core oligosaccharide lipid A + H+ + UDP in the cytosol. galactosyltransferase I (LPS core synthesis) (EC 2.4.1.-), no gene assigned.
- galactosyl-glucosyl-inner core oligosaccharide lipid A + UDPglucose -> glucosyl-galactosyl-glucosyl-inner core oligosaccharide lipid A + H+ + UDP in the cytosol. glucosyltransferase II (LPS core synthesis) (EC 2.4.1.-), encoded by BC46_RS17855.
- glucosyl-galactosyl-glucosyl-inner core oligosaccharide lipid A + UDPglucose -> glucosyl-glucosyl-galactosyl-glucosyl-inner core oligosaccharide lipid A + H+ + UDP in the cytosol. glucosyltransferase III (LPS core synthesis) (EC 2.4.1.-), no gene assigned.
- ADP-L-glycero-D-manno-heptose + glucosyl-glucosyl-galactosyl-glucosyl-inner core oligosaccharide lipid A -> ADP + core oligosaccharide lipid A + H+ in the cytosol. heptosyltransferase IV (LPS core synthesis) (EC 2.4.1.56), encoded by BC46_RS17865.
- CMP-3-deoxy-D-manno-octulosonate + 2,3,23-Tetrakis(beta-hydroxymyristoyl)-D-glucosaminyl-1,6-beta-D-glucosamine 1,4-bisphosphate -> CMP + H+ + KDO-lipid IV(A) in the cytosol. 3-deoxy-D-manno-octulosonic acid transferase (EC 2.4.99.12), no gene assigned.
- Sedoheptulose 7-phosphate <-> D-Glycero-D-manno-heptose 7-phosphate in the cytosol. sedoheptulose 7-phosphate isomerase (reversible) (EC 5.3.1.-), no gene assigned.
- ATP + D-Glycero-D-manno-heptose 7-phosphate -> ADP + D-Glycero-D-manno-heptose 1,7-bisphosphate + H+ in the cytosol. D-glycero-D-manno-heptose 7-phosphate kinase (EC 2.7.1.167, 2.7.7.70), no gene assigned.
- D-Glycero-D-manno-heptose 1,7-bisphosphate + H2O -> D-Glycero-D-manno-heptose 1-phosphate + phosphate in the cytosol. D-glycero-D-manno-heptose 1,7-bisphosphate phosphatase (EC 3.1.3.82, 3.1.3.83), encoded by BC46_RS25115.
- ATP + D-Glycero-D-manno-heptose 1-phosphate + H+ -> ADP-D-glycero-D-manno-heptose + Diphosphate in the cytosol. D-glycero-D-manno-hepose 1-phosphate adenyltransferase (EC 2.7.1.167, 2.7.7.70), no gene assigned.
- ADP-D-glycero-D-manno-heptose -> ADP-L-glycero-D-manno-heptose in the cytosol. ADP-D-glycero-D-manno-heptose epimerase (EC 5.1.3.20), encoded by BC46_RS17885.
- dTDP-4-dehydro-6-deoxy-L-mannose(2-) + H+ + NADPH <-> dTDP-L-rhamnose + NADP+ in the cytosol. dTDP-4-dehydrorhamnose reductase, reversible (EC 1.1.1.133), encoded by BC46_RS12245.
- H2O + UDP-3-O-(3-hydroxytetradecanoyl)-N-acetylglucosamine -> Acetate + UDP-3-O-(3-hydroxytetradecanoyl)-D-glucosamine in the cytosol. UDP-3-O-acetylglucosamine deacetylase (EC 3.5.1.108), encoded by BC46_RS19015.
- (R)-3-Hydroxytetradecanoyl-[acyl-carrier protein] + UDP-3-O-(3-hydroxytetradecanoyl)-D-glucosamine -> acyl carrier protein + H+ + UDP-2,3-bis(3-hydroxytetradecanoyl)glucosamine in the cytosol. UDP-3-O-(3-hydroxymyristoyl)glucosamine acyltransferase (EC 2.3.1.191), encoded by BC46_RS22230 or BC46_RS08695.
- 2,3-Bis(3-hydroxytetradecanoyl)-beta-D-glucosaminyl 1-phosphate + UDP-2,3-bis(3-hydroxytetradecanoyl)glucosamine -> H+ + Lipid A Disaccharide + UDP in the cytosol. Lipid A disaccaride synthase (EC 2.4.1.182), encoded by BC46_RS22215.
- ATP + Lipid A Disaccharide -> ADP + H+ + 2,3,23-Tetrakis(beta-hydroxymyristoyl)-D-glucosaminyl-1,6-beta-D-glucosamine 1,4-bisphosphate in the cytosol. Tetraacyldisaccharide 4kinase (EC 2.7.1.130), encoded by BC46_RS01835.
- H2O + UDP-2,3-bis(3-hydroxytetradecanoyl)glucosamine -> 2 H+ + 2,3-Bis(3-hydroxytetradecanoyl)-beta-D-glucosaminyl 1-phosphate + UMP in the cytosol. UDP-sugar hydrolase (EC 3.6.1.45), encoded by BC46_RS09255.

Subsystem: Lipopolysaccharide biosynthesis